Drug metabolism - cytochrome P450 in Limosilactobacillus reuteri
Subsystem of Lactobacillus reuteri strain 105o (Tjmoutinho/Lactobacillus), a genome-scale metabolic model of Limosilactobacillus reuteri. It holds 3 reactions and 4 genes.
The model file names no subsystems; reactions are grouped by the subsystem or pathway that their identifiers have in BiGG, VMH, KEGG or MetaCyc, so a group may be only a fragment of its pathway.

- NAD + 4-Hydroxy-5-phenyltetrahydro-1,3-oxazin-2-one ⇌ NADH + H+ + 5-Phenyl-1,3-oxazinane-2,4-dione in the cytosol. 4-hydroxy-5-phenyltetrahydro-1,3-oxazin-2-one:NAD+ oxidoreductase (EC 1.1.1.1), encoded by 1598_._337_._peg_._1283 or 1598_._337_._peg_._1301 or 1598_._337_._peg_._522 or 1598_._337_._peg_._877.
- NADH + H+ + Aldophosphamide ⇌ NAD + Alcophosphamide in the cytosol. alcophosphamide:NAD+ oxidoreductase (EC 1.1.1.1), encoded by 1598_._337_._peg_._1283 or 1598_._337_._peg_._1301 or 1598_._337_._peg_._522 or 1598_._337_._peg_._877.
- NAD + 2-Phenyl-1,3-propanediol monocarbamate ⇌ NADH + H+ + 3-Carbamoyl-2-phenylpropionaldehyde in the cytosol. 2-phenyl-1,3-propanediol monocarbamate:NAD+ oxidoreductase (EC 1.1.1.1), encoded by 1598_._337_._peg_._1283 or 1598_._337_._peg_._1301 or 1598_._337_._peg_._522 or 1598_._337_._peg_._877.

Genes: 1598_._337_._peg_._1283, 1598_._337_._peg_._1301, 1598_._337_._peg_._522, 1598_._337_._peg_._877